One subsystem of blankName (QuantitativeBiology/ai-hackathon-humangem), a genome-scale metabolic model of Homo sapiens: 19 reactions and 31 genes.

1. MAR07197
   [protein] + serine -> [protein]-L-serine + H2O  (cytosol)

2. MAR07436, EC 2.4.1.41
   [protein]-L-serine + UDP-N-acetyl-D-galactosamine -> H+ + Tn-antigen + UDP  (Golgi apparatus)
   Genes: GALNT16 or GALNT7 or GALNT18 or GALNT3 or GALNT12 or GALNT8 or GALNT15 or GALNT5 or GALNT6 or GALNT1 or GALNT2 or GALNT13 or GALNT14 or GALNT10 or GALNTL6 or GALNT11 or GALNT9 or GALNT17 or GALNT4

3. MAR07174, EC 2.4.1.147
   Tn-antigen + UDP-N-acetylglucosamine -> core 3 + H+ + UDP  (Golgi apparatus)
   Genes: B3GNT6

4. MAR07175, EC 2.4.1.148
   core 3 + UDP-N-acetylglucosamine -> core 4 + H+ + UDP  (Golgi apparatus)
   Genes: GCNT3 or B3GNT6

5. MAR07180, EC 2.4.1.102
   Tn-antigen + UDP-N-acetylglucosamine -> G00031 + H+ + UDP  (Golgi apparatus)
   Genes: GCNT3 or GCNT4 or GCNT1

6. MAR07181, EC 2.4.1.-
   G00031 + UDP-galactose -> G00032 + H+ + UDP  (Golgi apparatus)
   Genes: B4GALT5

7. MAR07183, EC 2.4.99.3
   CMP-N-acetylneuraminate + Tn-antigen -> CMP + H+ + sialyl-Tn antigen  (Golgi apparatus)
   Genes: ST6GALNAC1

8. MAR07438, EC 2.4.1.122
   Tn-antigen + UDP-galactose -> H+ + T-antigen + UDP  (Golgi apparatus)
   Genes: C1GALT1 or C1GALT1C1

9. MAR07171, EC 2.4.99.4
   CMP-N-acetylneuraminate + T-antigen -> CMP + H+ + sialyl-T antigen  (Golgi apparatus)
   Genes: ST3GAL1 or ST3GAL4 or ST3GAL2

10. MAR07172, EC 2.4.99.3
   CMP-N-acetylneuraminate + sialyl-T antigen -> CMP + disialyl-T antigen + H+  (Golgi apparatus)
   Genes: ST6GALNAC1

11. MAR07440, EC 2.4.1.102
   T-antigen + UDP-N-acetylglucosamine -> core 2 + H+ + UDP  (Golgi apparatus)
   Genes: GCNT3 or GCNT4 or GCNT1

12. MAR08255, EC 2.4.1.-
   core 2 + UDP-N-acetylglucosamine -> glcnac-alpha-1,4-core 2 + H+ + UDP  (Golgi apparatus)
   Genes: A4GNT

13. MAR08254, EC 2.4.1.-
   T-antigen + UDP-N-acetylglucosamine -> glcnac-alpha-1,4-core 1 + H+ + UDP  (Golgi apparatus)
   Genes: A4GNT

14. MAR08256
   Tn-antigen + UDP-N-acetyl-D-galactosamine -> core 5 + H+ + UDP  (Golgi apparatus)

15. MAR08257
   Tn-antigen + UDP-N-acetylglucosamine -> core 6 + H+ + UDP  (Golgi apparatus)
   Genes: GCNT1

16. MAR08258
   core 6 + UDP-galactose -> F1alpha + H+ + UDP  (Golgi apparatus)

17. MAR08260
   Tn-antigen + UDP-N-acetyl-D-galactosamine -> core 7 + H+ + UDP  (Golgi apparatus)

18. MAR08261
   Tn-antigen + UDP-galactose -> core 8 + H+ + UDP  (Golgi apparatus)

19. Galnac Transferase, Golgi Apparatus, EC 2.4.1.41
   UDP-N-acetyl-D-galactosamine + Protein-Linked Serine Or Threonine Residue (O-Glycosylation Site) -> H+ + Tn-antigen + UDP  (Golgi apparatus)
   Genes: GALNT7 or GALNT3 or GALNT12 or GALNT8 or GALNT15 or GALNT5 or GALNT6 or GALNT1 or GALNT2 or GALNT13 or GALNT14 or GALNT10 or GALNT11 or GALNT9 or GALNT4
   Evidence: PMID 10767557, 12417297, 12507512, 12634319, 15147861, 9765313

Genes: ST3GAL1, ST3GAL4, ST3GAL2, ST6GALNAC1, B3GNT6, GCNT3, GCNT4, GCNT1, B4GALT5, GALNT16, GALNT7, GALNT18, GALNT3, GALNT12, GALNT8, GALNT15, GALNT5, GALNT6, GALNT1, GALNT2, GALNT13, GALNT14, GALNT10, GALNTL6, GALNT11, GALNT9, GALNT17, GALNT4, C1GALT1, C1GALT1C1, A4GNT

Subsystem: O-glycan metabolism